1261059.4 (emmamglass/Gardnerella_Pangenome): Starch and sucrose metabolism
Organism: Gardnerella pickettii JCP7659
11 reactions and 15 genes.
The model file names no subsystems; reactions are grouped by the subsystem or pathway that their identifiers have in BiGG, VMH, KEGG or MetaCyc, so a group may be only a fragment of its pathway.
Gene identifiers with a prefix, such as gvh:HMPREF9231_0650, appear to be sequence matches in KEGG and can belong to other species.

reaction | equation | compartment | EC | gene rule | PMID
rxn06316_c: Cyclomaltodextrin dextrin-hydrolase (decyclizing) | Cyclomaltodextrin + H2O ⇌ Maltodextrin | cytosol | 3.2.1.54 | gvh:HMPREF9231_0650 or gvg:HMPREF0421_20224 | -
rxn34307_c: Glycoside Hydrolase Family 77 Protein, Located In Cytosol | Maltose ⇌ D-Glucose + Amylose | cytosol | 2.4.1.25 | gvg:HMPREF0421_21288 or gvg:HMPREF0421_20237 | -
rxn06403_c: D-Glucoside glucohydrolase | D-Glucoside + H2O ⇌ ROH + D-Glucose | cytosol | 3.2.1.21 | now:GBF35_11770 | -
rxn31426_c: 1,4-alpha-D-Glucan:orthophosphate alpha-D-glucosyltransferase | Glucose-1-phosphate + Amylose ⇌ Starch + Phosphate | cytosol | 2.4.1.1 | gvg:HMPREF0421_21227 or gva:HMPREF0424_0610 or gvg:HMPREF0421_21288 or gvh:HMPREF9231_1311 or cpf:CPF_1087 or gvh:HMPREF9231_0024 or gvg:HMPREF0421_20237 | -
rxn16841_c: R09995 | H2O + Starch ⇌ TRHL | cytosol | - | gvg:HMPREF0421_20568 | -
rxn01967_c: beta-D-Glucose 1-phosphate 1,6-phosphomutase | beta-D-Glucose 1-phosphate ⇌ beta-D-Glucose 6-phosphate | cytosol | 5.4.2.6 | aarg:Aargi30884_05980 | -
rxn15233_c: Isomaltose 6-alpha-D-glucanohydrolase | Brachiose + H2O ⇌ beta-D-Glucose + ALPHA-D-GLUCOSE | cytosol | 3.2.1.10 | gvh:HMPREF9231_0082 | -
rxn33580_c: Cellobiose Glucohydrolase | H2O + CELB ⇌ 2 beta-D-Glucose | cytosol | 3.2.1.21 | now:GBF35_11770 | -
rxn15194_c: D-xylose xylohydrolase | H2O → beta-D-Xylose | cytosol | 3.2.1.37 | hol:HORIV_58920 | -
rxn37973_c: 1,4-alpha-D-glucan glucohydrolase | H2O → beta-D-Glucose | cytosol | 3.2.1.21, 3.2.1.3 | now:GBF35_11770 | -
rxn38344_c: Hexokinase | FRUCTOSE + ATP ⇌ ADP + H+ + 6-O-phosphonato-beta-D-fructofuranose | cytosol | 2.7.1.1, 2.7.1.4 | gvh:HMPREF9231_0350 | -